One subsystem of ecModel (SysBioChalmers/EnzymeConstrained_humanModels), a genome-scale metabolic model of Homo sapiens: 26 reactions and 16 genes.

1. (arm)
   2-amino-3-oxoadipate + H+ => pmet_HMR_4657  (mitochondria)
   Genes: ALAS1 or CPNE7

2. (No1)
   0.00030193 prot_P13196 [extracellular] + pmet_HMR_4657 [mitochondria] => 5-aminolevulinate [mitochondria] + CO2 [mitochondria]
   Genes: ALAS1

3. (No2)
   0.00030193 prot_Q9UBL6 [extracellular] + pmet_HMR_4657 [mitochondria] => 5-aminolevulinate [mitochondria] + CO2 [mitochondria]
   Genes: CPNE7

4. (No1)
   2 5-aminolevulinate [cytosol] + 7.8324e-05 prot_P13716 [extracellular] => H+ [cytosol] + 2 H2O [cytosol] + porphobilinogen [cytosol]
   Genes: ALAD

5. (No1)
   H2O [cytosol] + 4 porphobilinogen [cytosol] + 0.0044444 prot_P08397 [extracellular] => 4 H+ [cytosol] + hydroxymethylbilane [cytosol] + 4 NH3 [cytosol]
   Genes: HMBS

6. (reversible)
   hydroxymethylbilane => H2O + uroporphyrinogen I  (cytosol)

7. HMR 4771
   H2O + uroporphyrinogen I => hydroxymethylbilane  (cytosol)

8. (No1)
   hydroxymethylbilane [cytosol] + 3.1211e-07 prot_P10746 [extracellular] => H2O [cytosol] + uroporphyrinogen III [cytosol]
   Genes: UROS

9. (No1)
   4 H+ [cytosol] + uroporphyrinogen III [cytosol] + 0.00087627 prot_P06132 [extracellular] => 4 CO2 [cytosol] + coproporphyrinogen III [cytosol]
   Genes: UROD

10. (No1)
   coproporphyrinogen III [cytosol] + 2 H+ [cytosol] + O2 [cytosol] + 0.01634 prot_P36551 [extracellular] => 2 CO2 [cytosol] + 2 H2O [cytosol] + protoporphyrinogen IX [cytosol]
   Genes: CPOX

11. (No1)
   3 O2 [cytosol] + protoporphyrinogen IX [cytosol] + 0.0055556 prot_P50336 [extracellular] => 3 H2O2 [cytosol] + protoporphyrin [cytosol]
   Genes: PPOX

12. (No1)
   4 H+ [cytosol] + uroporphyrinogen I [cytosol] + 0.00087627 prot_P06132 [extracellular] => 4 CO2 [cytosol] + coproporphyrinogen I [cytosol]
   Genes: UROD

13. (No1)
   3 O2 [mitochondria] + protoporphyrinogen IX [mitochondria] + 0.0055556 prot_P50336 [extracellular] => 3 H2O2 [mitochondria] + protoporphyrin [mitochondria]
   Genes: PPOX

14. (No1)
   Fe2+ [mitochondria] + protoporphyrin [mitochondria] + 0.0027778 prot_P22830 [extracellular] => 2 H+ [cytosol] + heme [mitochondria]
   Genes: FECH

15. (No1)
   apocytochrome-C [mitochondria] + heme [mitochondria] + 1.5263e-07 prot_P53701 [extracellular] => cytochrome-C [mitochondria]
   Genes: HCCS

16. (arm)
   biliverdin + H+ + NADH => pmet_HMR_4764  (cytosol)
   Genes: BLVRB or BLVRA

17. (No1)
   pmet_HMR_4764 [cytosol] + 2.9301e-06 prot_P30043 [extracellular] => bilirubin [cytosol] + NAD+ [cytosol]
   Genes: BLVRB

18. (No2)
   pmet_HMR_4764 [cytosol] + 2.9301e-06 prot_P53004 [extracellular] => bilirubin [cytosol] + NAD+ [cytosol]
   Genes: BLVRA

19. (arm)
   biliverdin + H+ + NADPH => pmet_HMR_8634  (cytosol)
   Genes: BLVRB or BLVRA

20. (No1)
   2.9301e-06 prot_P30043 [extracellular] + pmet_HMR_8634 [cytosol] => bilirubin [cytosol] + NADP+ [cytosol]
   Genes: BLVRB

21. (No2)
   2.9301e-06 prot_P53004 [extracellular] + pmet_HMR_8634 [cytosol] => bilirubin [cytosol] + NADP+ [cytosol]
   Genes: BLVRA

22. (arm)
   4 Fe2+ + 4 H+ + O2 => pmet_HMR_3991  (extracellular)
   Genes: HPS3 or FXN or FTH1

23. (No1)
   pmet_HMR_3991 + 0.0022002 prot_Q969F9 => 4 Fe3+ + 2 H2O  (extracellular)
   Genes: HPS3

24. (No1)
   ascorbate + 2 Fe3+ + 3.9911e-07 prot_Q53TN4 => dehydroascorbic acid + 2 Fe2+ + H+  (extracellular)
   Genes: CYBRD1

25. (No2)
   pmet_HMR_3991 + 0.0022002 prot_Q16595 => 4 Fe3+ + 2 H2O  (extracellular)
   Genes: FXN

26. (No3)
   pmet_HMR_3991 + 0.0022002 prot_P02794 => 4 Fe3+ + 2 H2O  (extracellular)
   Genes: FTH1

Genes: HPS3, FXN, FTH1, ALAS1, CPNE7, ALAD, HMBS, UROS, UROD, CPOX, PPOX, FECH, HCCS, BLVRB, BLVRA, CYBRD1

Subsystem: Porphyrin metabolism